Reactions with no subsystem in Lactobacillus paraplantarum DSM 10667
Subsystem of AGORA2 Lactobacillus paraplantarum DSM 10667, a genome-scale metabolic model of Lactobacillus paraplantarum DSM 10667, version 2.01. It holds 1 reaction.

reaction | equation | compartment | EC | gene rule | PMID
bio1 | 0.0079397 10-Formyltetrahydrofolate + 0.0079397 2-Demethylmenaquinone 8 + 0.0079397 5-Methyltetrahydrofolate + 0.0079397 acyl carrier protein + 0.0018061 Peptidoglycan polymer (n subunits) + 0.0079397 Adenosylcobalamin + 0.0018061 Anteisoheptadecanoyllipoteichoic acid (n=24), linked, unsubstituted + 0.0018061 Anteisoheptadecanoyllipoteichoic acid (n=24), linked, N-acetyl-D-glucosamine + 0.0018061 Anteisoheptadecanoyllipoteichoic acid (n=24), linked, D-alanine substituted + 0.0018061 Anteisoheptadecanoyllipoteichoic acid (n=24), linked, glucose substituted + 0.26756 L-alanine + 0.0079397 S-Adenosyl-L-methionine + 0.1934 L-arginine + 0.14833 L-asparagine + 0.14833 L-aspartate + 41.2914 ATP + 0.0079397 calcium(2+) + 0.0079397 Chloride + 0.0085871 cardiolipin (tetraoctadecanoyl, n-C18:0) + 0.0085871 cardiolipin (14-methyl-hexadecanoyl, anteiso-C17) + 0.0085871 cardiolipin (15-methyl-hexadecanoyl, iso-C17) + 0.0079397 CoA + 0.0079397 Co2+ + 0.026124 CTP + 0.0079397 Cu2+ + 0.056954 L-cysteine + 0.015131 dATP + 0.011744 dCTP + 0.011744 dGTP + DNA replication + 0.015131 dTTP + 0.0079397 FAD + 0.0079397 Fe2+ + 0.0079397 Fe3+ + 0.261 L-glutamine + 0.261 L-glutamate + 0.40933 Glycine + 0.0018061 glycerol teichoic acid (n=45), linked, unsubstituted + 0.0018061 glycerol teichoic acid (n=45), linked, D-ala substituted + 0.0018061 glycerol teichoic acid (n=45), linked, glucose substituted + 0.0079397 Reduced glutathione + 0.042403 GTP + 41.257 H+ + 0.081948 L-histidine + 0.0018061 Isoheptadecanoyllipoteichoic acid (n=24), linked, unsubstituted + 0.0018061 Isoheptadecanoyllipoteichoic acid (n=24), linked, N-acetyl-D-glucosamine + 0.0018061 Isoheptadecanoyllipoteichoic acid (n=24), linked, D-alanine substituted + 0.0018061 Isoheptadecanoyllipoteichoic acid (n=24), linked, glucose substituted + 0.27043 L-isoleucine + 0.0079397 potassium + 0.34746 L-leucine + 0.3237 L-lysine + 0.1135 L-methionine + 0.0079397 magnesium + 0.0079397 Mn2+ + 0.0079397 Menaquinone 8 + 0.0079397 NAD+ + 0.0079397 NADP+ + 0.0085871 phosphatidylethanolamine (dioctadecanoyl, n-C18:0) + 0.0085871 Phosphatidylethanolamine (14-methyl-hexadecanoyl, anteiso-C17) + 0.0085871 Phosphatidylethanolamine (15-methyl-hexadecanoyl, iso-C17) + 0.0085871 Phosphatidylglycerol (dioctadecanoyl, n-C18:0) + 0.0085871 Phosphatidylglycerol (14-methyl-hexadecanoyl, anteiso-C17) + 0.0085871 Phosphatidylglycerol (15-methyl-hexadecanoyl, iso-C17) + 0.17619 L-phenylalanine + 0.0079397 Protoheme + 0.16103 L-proline + Protein biosynthesis + 0.0079397 Putrescine + 0.0079397 Pyridoxal 5-phosphate + 0.0079397 Ubiquinone-8 + 0.0079397 Riboflavin + RNA transcription + 0.21675 L-serine + 0.0079397 Siroheme + 0.0079397 sulfate + 0.0079397 Spermidine + 0.0018061 Stearoyllipoteichoic acid (n=24), linked, unsubstituted + 0.0018061 Stearoyllipoteichoic acid (n=24), linked, N-acetyl-D-glucosamine + 0.0018061 Stearoyllipoteichoic acid (n=24), linked, D-alanine substituted + 0.0018061 Stearoyllipoteichoic acid (n=24), linked, glucose substituted + 0.0018061 minor teichoic acid (acetylgalactosamine glucose phosphate, n=30) + 0.0079397 5,6,7,8-Tetrahydrofolate + 0.0079397 Thiamine diphosphate + 0.18684 L-threonine + 0.054496 L-tryptophan + 0.11104 L-tyrosine + 0.0018061 Undecaprenyl diphosphate + 0.028225 UTP + 0.30772 L-valine + 0.0079397 Zinc => 0.0072242 Peptidoglycan polymer (n-1 subunits) + 41.257 ADP + 0.0079397 apoprotein + Produced biomass + 0.0079397 Cobinamide + 0.0079397 5,6-Dimethylbenzimidazole + 45.354 H2O + 41.2491 phosphate + 0.1849 Diphosphate | cytoplasm | - | - | -